lane122s000604_bin.2.o (franciscozorrilla/soil_auxo): genome-scale metabolic model of an organism or community that the file does not name
File lane122s000604_bin.2.o.xml in the GitHub repository franciscozorrilla/soil_auxo.
Description: This model was built with CarveMe version 1.5.1

The model has 1256 reactions, 929 metabolites and 587 genes. Metabolites by compartment: cytosol 653, periplasm 152, extracellular space 124.
The model file names no subsystems; reactions are grouped by the subsystem or pathway that their identifiers have in BiGG, VMH, KEGG or MetaCyc, so a group may be only a fragment of its pathway.

Subsystems (reactions, genes):
- Exchange and demand reactions: 122, 0
- Transport, Inner Membrane: 116, 59
- Transport: 85, 54
- Glycerophospholipid metabolism: 84, 11
- Cofactor and Prosthetic Group Biosynthesis: 84, 65
- Nucleotide Salvage Pathway: 84, 48
- Alternate Carbon Metabolism: 59, 57
- Transport, Outer Membrane Porin: 35, 0
- Membrane Lipid Metabolism: 35, 14
- Cell Envelope Biosynthesis: 31, 18
- Inorganic Ion Transport and Metabolism: 26, 16
- Arginine and proline metabolism: 23, 26
- Purine and Pyrimidine Biosynthesis: 22, 20
- Tyrosine, Tryptophan, and Phenylalanine Metabolism: 21, 21
- Murein Recycling: 17, 16
- Transport, extracellular: 17, 13
- Valine, leucine, and isoleucine metabolism: 16, 11
- Glycolysis / Gluconeogenesis: 15, 21
- Threonine and Lysine Metabolism: 15, 13
- Oxidative Phosphorylation: 14, 23
- Amino Acid Metabolism: 13, 3
- Cysteine Metabolism: 13, 17
- Lipids: 12, 7
- Amino acids and related molecules: 11, 9
- Pentose phosphate pathway: 11, 8
- Murein Biosynthesis: 11, 8
- Methionine Metabolism: 10, 6
- Aromatic Compound degradation: 10, 5
- Citric Acid Cycle: 9, 13
- Glycine and Serine Metabolism: 9, 9
- Folate Metabolism: 9, 11
- Transport, Outer Membrane: 8, 0
- Valine, leucine and isoleucine degradation: 8, 10
- Carbohydrates and related molecules: 7, 4
- Histidine metabolism: 7, 5
- Central Metabolism: 6, 8
- Pyruvate metabolism: 6, 6
- Anaplerotic Reactions: 6, 7
- Fatty Acid Degradation: 5, 3
- Nitrogen metabolism: 5, 2
- Lysine metabolism: 5, 5
- 4 hydroxyphenylacetate catabolism: 5, 3
- Vitamins and Cofactor Biosynthesis: 5, 3
- Nucleotides and nucleic acids: 4, 9
- Nucleotide Metabolism: 4, 2
- Methylglyoxal Metabolism: 4, 4
- Alternate Carbon and Nitrogen source, Amines and Polyamines Metabolism: 4, 1
- Membrane bioenergetics: 4, 4
- Fatty acid synthesis: 4, 6
- Xylan Metabolism: 4, 1
- Thiamine metabolism: 3, 0
- Alanine and Aspartate Metabolism: 3, 3
- Glycerolipid metabolism: 3, 4
- Glycine, serine and threonine metabolism: 3, 7
- Starch and sucrose metabolism: 3, 1
- Other Amino Acid Metabolism: 3, 2
- Energy Metabolism: 3, 8
- Reactions with no subsystem: 3, 3
- Fatty acid activation: 3, 2
- Fatty Acid Metabolism: 3, 0
- Iron uptake and metabolism: 3, 0
- Glutamate metabolism: 3, 7
- Glyoxylate and dicarboxylate metabolism: 3, 3
- Nucleotides: 2, 2
- Lysine degradation: 2, 0
- Sulfur metabolism: 2, 1
- ATP-driven transport: 2, 6
- Butanoate metabolism: 2, 0
- Alternate Carbon and Nitrogen source, D Amino acids Metabolism: 2, 0
- Secondary transporters: 2, 0
- Phenylacetyl-CoA pathway: 2, 2
- Phosphate and sulfur: 2, 0
- Mannan Metabolism: 2, 0
- Glucan Metabolism: 2, 1
- Cofactor and Prosthetic Group Metabolism: 2, 4
- Tyrosine metabolism: 2, 1
- Propanoate metabolism: 2, 1
- Biomass and maintenance functions: 2, 2
- Pyrimidine metabolism: 2, 2
- Alternate Carbon: 1, 0
- Benzoate degradation: 1, 0
- Alternate Carbon, Butanediol Metabolism: 1, 3
- Pyruvate Met: 1, 1
- Purine metabolism (De novo): 1, 1
- IMP Biosynthesis: 1, 1
- Redox Metabolism: 1, 1
- Nicotinate and nicotinamide metabolism: 1, 1
- Other function: 1, 1
- Lysine biosynthesis: 1, 0
- Glyoxylate Metabolism: 1, 0
- Folate biosynthesis: 1, 2
- Coenzymes and prosthetic groups: 1, 1
- Methane metabolism: 1, 2
- Cholesterol metabolism: 1, 1
- Galactose metabolism: 1, 1
- One carbon pool by folate: 1, 2
- Membrane Metabolism: 1, 0
- Calvin cycle/Pentose phosphate pathway: 1, 1
- Terpenoid backbone biosynthesis: 1, 0
- Citrate cycle (TCA cycle): 1, 1
- Polyprenyl Metabolism: 1, 0
- Fatty acid elongation: 1, 4
- Laminarine Metabolism: 1, 1
- Fructose and mannose metabolism: 1, 1
- Inositol phosphate metabolism: 1, 1
- 1 2 Propanediol Catabolism: 1, 1
- Inositol Metabolism: 1, 1
- Purine metabolism: 1, 1
- NAD Metabolism: 1, 0
- Glutathione metabolism: 1, 1
- Aromatic Acid Breakdown: 1, 1
- Photorespiration/Glyoxylate Degredation: 1, 1
- TCA cycle: 1, 1
- Phenylalanine metabolism: 1, 1
- ROS Detoxification: 1, 2
- Alanine, aspartate and glutamate metabolism: 1, 1
- Stickland Reaction: 1, 0
- Oxidoreduction of electron transfer metabolites: 1, 1
- FUM transport: 1, 1
- Transport of unknown mechanism: 1, 0
- Tryptophan metabolism: 1, 2
- Aminosugar metabolism: 1, 1
- Cell Wall/Membrane/Envelope Metabolism: 1, 0
- Amino sugar and nucleotide sugar metabolism: 1, 0

Biomass reaction Biomass reaction: 0.000223 10-Formyltetrahydrofolate + 0.513689 L-Alanine + 0.000223 S-Adenosyl-L-methionine + 0.295792 L-Arginine + 0.241055 L-Asparagine + 0.241055 L-Aspartate + 54.1248 ATP + 0.005205 Calcium + 0.005205 Chloride + 0.000576 Coenzyme A + 0.0001 Co2+ + 0.133508 CTP + 0.000709 Copper + 0.09158 L-Cysteine + 0.026166 DATP + 0.027017 DCTP + 0.027017 DGTP + 0.026166 DTTP + 0.000223 Flavin adenine dinucleotide oxidized + 0.006715 Fe2+ + 0.007808 Iron (Fe3+) + 0.26316 L-Glutamine + 0.26316 L-Glutamate + 0.612638 Glycine + 0.215096 GTP + 48.6015 H2O + 0.094738 L-Histidine + 0.290529 L-Isoleucine + 0.195193 Potassium + 0.450531 L-Leucine + 0.343161 L-Lysine + 0.153686 L-Methionine + 0.008675 Magnesium + 0.000223 5,10-Methylenetetrahydrofolate + 0.000691 Manganese + 0.0001 Menaquinol 8 + 0.001831 Nicotinamide adenine dinucleotide + 0.000447 Nicotinamide adenine dinucleotide phosphate + 0.185265 L-Phenylalanine + 0.221055 L-Proline + 0.000223 Pyridoxal 5'-phosphate + 0.000223 Riboflavin C17H20N4O6 + 0.215792 L-Serine + 0.004338 Sulfate + 0.000223 5,6,7,8-Tetrahydrofolate + 0.000223 Thiamine diphosphate + 0.253687 L-Threonine + 0.056843 L-Tryptophan + 0.137896 L-Tyrosine + 0.1 Undecaprenyl-diphospho-N-acetylmuramoyl-(N-acetylglucosamine)-L-ala-D-glu-meso-2,6-diaminopimeloyl-D-ala-D-ala + 0.144104 UTP + 0.423162 L-Valine + 0.000341 Zinc => 53.95 ADP + 53.95 H+ + 53.9457 Phosphate + 0.773903 Diphosphate